tarmodelspombe (hongzhonglu/AlphaGEM): Transport [c, gm]
Organism: an organism or community that the file does not name
6 reactions.

1. H2O transport, cytoplasm-Golgi membrane
   H2O [cytosol] <=> H2O [gm]

2. phosphate transport, cytoplasm-Golgi membrane
   phosphate [cytosol] <=> phosphate [gm]

3. H+ transport, cytoplasm-Golgi membrane
   H+ [cytosol] <=> H+ [gm]

4. carbon dioxide transport, cytoplasm-Golgi membrane
   CO2 [cytosol] <=> CO2 [gm]

5. ATP transport, cytoplasm-Golgi membrane
   ATP [cytosol] <=> ATP [gm]

6. ADP transport, cytoplasm-Golgi membrane
   ADP [cytosol] <=> ADP [gm]